# Cardiolipin Biosynthesis CL(a-13:0/17:0/i-21:0/25:0) (SMP0224397)

Organism: Homo sapiens
Category: Metabolite Pathway / Metabolic

## Summary
Cardiolipin (CL) is an important component of the inner mitochondrial membrane where it constitutes about 20% of the total lipid composition. It is essential for the optimal function of numerous enzymes that are involved in mitochondrial energy metabolism (Wikipedia). Cardiolipin biosynthesis occurs mainly in the mitochondria, but there also exists an alternative synthesis route for CDP-diacylglycerol that takes place in the endoplasmic reticulum. This second route may supplement this pathway. All membrane-localized enzymes are coloured dark green in the image. First, dihydroxyacetone phosphate (or glycerone phosphate) from glycolysis is used by the cytosolic enzyme glycerol-3-phosphate dehydrogenase [NAD(+)] to synthesize sn-glycerol 3-phosphate. Second, the mitochondrial outer membrane enzyme glycerol-3-phosphate acyltransferase esterifies an acyl-group to the sn-1 position of sn-glycerol 3-phosphate to form 1-acyl-sn-glycerol 3-phosphate (lysophosphatidic acid or LPA). Third, the enzyme 1-acyl-sn-glycerol-3-phosphate acyltransferase converts LPA into phosphatidic acid (PA or 1,2-diacyl-sn-glycerol 3-phosphate) by esterifying an acyl-group to the sn-2 position of the glycerol backbone. PA is then transferred to the inner mitochondrial membrane to continue cardiolipin synthesis. Fourth, magnesium-dependent phosphatidate cytidylyltransferase catalyzes the conversion of PA into CDP-diacylglycerol. Fifth, CDP-diacylglycerol--glycerol-3-phosphate 3-phosphatidyltransferase synthesizes phosphatidylglycerophosphate (PGP). Sixth, phosphatidylglycerophosphatase and protein-tyrosine phosphatase dephosphorylates PGP to form phosphatidylglycerol (PG). Last, cardiolipin synthase catalyzes the synthesis of cardiolipin by transferring a phosphatidyl group from a second CDP-diacylglycerol to PG. It requires a divalent metal cation cofactor.

## References
PMID 16678169, PMID 21173190, PMID 22409430, PMID 16460752, PMID 24549054, PMID 7772607, PMID 14702039, PMID 17974005